Cardiolipin Biosynthesis CL(13:0/18:0/18:2(9Z,11Z)/i-21:0) (SMP0195471)

Organism: Homo sapiens
Category: Metabolite Pathway / Metabolic

Summary
Cardiolipin (CL) is an important component of the inner mitochondrial membrane where it constitutes about 20% of the total lipid composition. It is essential for the optimal function of numerous enzymes that are involved in mitochondrial energy metabolism (Wikipedia). Cardiolipin biosynthesis occurs mainly in the mitochondria, but there also exists an alternative synthesis route for CDP-diacylglycerol that takes place in the endoplasmic reticulum. This second route may supplement this pathway. All membrane-localized enzymes are coloured dark green in the image. First, dihydroxyacetone phosphate (or glycerone phosphate) from glycolysis is used by the cytosolic enzyme glycerol-3-phosphate dehydrogenase [NAD(+)] to synthesize sn-glycerol 3-phosphate. Second, the mitochondrial outer membrane enzyme glycerol-3-phosphate acyltransferase esterifies an acyl-group to the sn-1 position of sn-glycerol 3-phosphate to form 1-acyl-sn-glycerol 3-phosphate (lysophosphatidic acid or LPA). Third, the enzyme 1-acyl-sn-glycerol-3-phosphate acyltransferase converts LPA into phosphatidic acid (PA or 1,2-diacyl-sn-glycerol 3-phosphate) by esterifying an acyl-group to the sn-2 position of the glycerol backbone. PA is then transferred to the inner mitochondrial membrane to continue cardiolipin synthesis. Fourth, magnesium-dependent phosphatidate cytidylyltransferase catalyzes the conversion of PA into CDP-diacylglycerol. Fifth, CDP-diacylglycerol--glycerol-3-phosphate 3-phosphatidyltransferase synthesizes phosphatidylglycerophosphate (PGP). Sixth, phosphatidylglycerophosphatase and protein-tyrosine phosphatase dephosphorylates PGP to form phosphatidylglycerol (PG). Last, cardiolipin synthase catalyzes the synthesis of cardiolipin by transferring a phosphatidyl group from a second CDP-diacylglycerol to PG. It requires a divalent metal cation cofactor.

Proteins
Glycerol-3-phosphate dehydrogenase [NAD(+)], cytoplasmic (GPD1, P21695); 1-Acyl-sn-glycerol-3-phosphate acyltransferase epsilon (AGPAT5, Q9NUQ2); Phosphatidate cytidylyltransferase 2 (CDS2, O95674); CDP-diacylglycerol--glycerol-3-phosphate 3-phosphatidyltransferase, mitochondrial (PGS1, Q32NB8); Phosphatidylglycerophosphatase and protein-tyrosine phosphatase 1 (PTPMT1, Q8WUK0); Cardiolipin synthase (CRLS1, Q9UJA2); Glycerol-3-phosphate acyltransferase

Genes in the diagram
GPAM

Metabolites
CDP-DG(18:2(9Z,11Z)/i-21:0); Coenzyme A; Cytidine monophosphate; Cytidine triphosphate; Dihydroxyacetone phosphate; Glycerol 3-phosphate; Hydrogen Ion; NAD; NADH; PG(16:0/16:0); Phosphate; Pyrophosphate; Stearoyl-CoA; Tridecanoyl-CoA; Water

Reactions among these elements
1. Dihydroxyacetone phosphate + NADH => Glycerol 3-phosphate + NAD; enzyme: Glycerol-3-phosphate dehydrogenase [NAD(+)], cytoplasmic (GPD1)

References
PMID 16678169, PMID 21173190, PMID 22409430, PMID 18238778, PMID 16460752, PMID 24549054, PMID 7772607, PMID 14702039, PMID 17974005